One subsystem of AGORA2 Streptococcus pneumoniae 2070005, a genome-scale metabolic model of Streptococcus pneumoniae 2070005, version 2.01: 4 reactions and 2 genes.

- L-Glutamate 5-semialdehyde => 1-Pyrroline-5-carboxylate + H2O + H+ in the cytosol. L-Glutamate 5-Semialdehyde Dehydratase (Spontaneous), no gene assigned.
- Carbamoyl phosphate + Ornithine <=> L-citrulline + H+ + phosphate in the cytosol. ornithine carbamoyltransferase (EC 2.1.3.3), encoded by 914139.3.2060_21.peg.
- H+ + Ornithine => CO2 + Putrescine in the cytosol. Ornithine Decarboxylase (EC 4.1.1.17), no gene assigned.
- S-Adenosylmethioninamine + Putrescine => 5-Methylthioadenosine + H+ + Spermidine in the cytosol. Spermidine Synthase (EC 2.5.1.16), encoded by AMCSP11_RS07740.

Subsystem: Urea cycle